Biosynthesis of amino acids - Blautia parvula
KEGG pathway blar01230
Organism: Blautia parvula (Prokaryotes > Bacteria > Clostridia > Blautia)
The steps and any description are KEGG's general ones. This genome's genes are matched to them by orthology.
Class: Pathway map

Valine/isoleucine biosynthesis, pyruvate => valine / 2-oxobutanoate => isoleucine (module M00019, complete in this genome)
Step 1: Pyruvate => (S)-2-Acetolactate. (S)-2-Acetolactate + CO2 <=> 2 Pyruvate (R00226, EC 2.2.1.6). Catalysed by acetolactate synthase I/II/III large subunit: ilvB (LC508_01250), ilvB (LC508_11045); acetolactate synthase I/III small subunit: ilvN (LC508_06055), ilvN (LC508_11050).
Step 2: (S)-2-Acetolactate <=> 3-Hydroxy-3-methyl-2-oxobutanoic acid (R05071, EC 1.1.1.86). Catalysed by ketol-acid reductoisomerase: ilvC (LC508_06050).
Step 3: 3-Hydroxy-3-methyl-2-oxobutanoic acid => (R)-2,3-Dihydroxy-3-methylbutanoate. (R)-2,3-Dihydroxy-3-methylbutanoate + NADP+ <=> 3-Hydroxy-3-methyl-2-oxobutanoic acid + NADPH + H+ (R04440, EC 1.1.1.86). Catalysed by ketol-acid reductoisomerase: ilvC.
- Alternative to steps 2-3: (S)-2-Acetolactate => (R)-2,3-Dihydroxy-3-methylbutanoate. (R)-2,3-Dihydroxy-3-methylbutanoate + NADP+ <=> (S)-2-Acetolactate + NADPH + H+ (R04439, EC 1.1.1.86). Catalysed by ketol-acid reductoisomerase: ilvC.
Step 4: (R)-2,3-Dihydroxy-3-methylbutanoate => 3-Methyl-2-oxobutanoic acid. (R)-2,3-Dihydroxy-3-methylbutanoate <=> 3-Methyl-2-oxobutanoic acid + H2O (R04441, EC 4.2.1.9). Catalysed by dihydroxy-acid dehydratase: ilvD (LC508_01245), ilvD (LC508_05290), LC508_20735, LC508_22130.
Step 5: 3-Methyl-2-oxobutanoic acid <=> L-Valine. L-Valine + 2-Oxoglutarate <=> 3-Methyl-2-oxobutanoic acid + L-Glutamate (R01214, EC 2.6.1.42). Catalysed by branched-chain amino acid aminotransferase: LC508_13315.
Step 6: New starting compound: 2-Oxobutanoate => (S)-2-Aceto-2-hydroxybutanoate. Pyruvate + 2-Oxobutanoate <=> (S)-2-Aceto-2-hydroxybutanoate + CO2 (R08648, EC 2.2.1.6). Catalysed by acetolactate synthase I/II/III large subunit: ilvB; acetolactate synthase I/III small subunit: ilvN.
Step 7: (S)-2-Aceto-2-hydroxybutanoate <=> (R)-3-Hydroxy-3-methyl-2-oxopentanoate (R05069, EC 1.1.1.86). Catalysed by ketol-acid reductoisomerase: ilvC.
Step 8: (R)-3-Hydroxy-3-methyl-2-oxopentanoate => (R)-2,3-Dihydroxy-3-methylpentanoate. (R)-2,3-Dihydroxy-3-methylpentanoate + NADP+ <=> (R)-3-Hydroxy-3-methyl-2-oxopentanoate + NADPH + H+ (R05068, EC 1.1.1.86). Catalysed by ketol-acid reductoisomerase: ilvC.
Step 9: (R)-2,3-Dihydroxy-3-methylpentanoate => (S)-3-Methyl-2-oxopentanoic acid. (R)-2,3-Dihydroxy-3-methylpentanoate <=> (S)-3-Methyl-2-oxopentanoic acid + H2O (R05070, EC 4.2.1.9). Catalysed by dihydroxy-acid dehydratase: ilvD, LC508_20735, LC508_22130.
Step 10: (S)-3-Methyl-2-oxopentanoic acid <=> L-Isoleucine. L-Isoleucine + 2-Oxoglutarate <=> (S)-3-Methyl-2-oxopentanoic acid + L-Glutamate (R02199, EC 2.6.1.42). Catalysed by branched-chain amino acid aminotransferase: LC508_13315.

Lysine biosynthesis, DAP aminotransferase pathway, aspartate => lysine (module M00527, complete in this genome)
Step 1: L-Aspartate => 4-Phospho-L-aspartate. ATP + L-Aspartate <=> ADP + 4-Phospho-L-aspartate (R00480, EC 2.7.2.4). Catalysed by aspartate kinase: LC508_02165, LC508_09745.
Step 2: 4-Phospho-L-aspartate => L-Aspartate 4-semialdehyde. L-Aspartate 4-semialdehyde + Orthophosphate + NADP+ <=> 4-Phospho-L-aspartate + NADPH + H+ (R02291, EC 1.2.1.11). Catalysed by aspartate-semialdehyde dehydrogenase: asd (LC508_01480).
Step 3: L-Aspartate 4-semialdehyde => (2S,4S)-4-Hydroxy-2,3,4,5-tetrahydrodipicolinate. L-Aspartate 4-semialdehyde + Pyruvate <=> (2S,4S)-4-Hydroxy-2,3,4,5-tetrahydrodipicolinate + H2O (R10147, EC 4.3.3.7). Catalysed by 4-hydroxy-tetrahydrodipicolinate synthase: dapA (LC508_05380), dapA (LC508_23220).
Step 4: (2S,4S)-4-Hydroxy-2,3,4,5-tetrahydrodipicolinate => 2,3,4,5-Tetrahydrodipicolinate. 2,3,4,5-Tetrahydrodipicolinate + NAD+ + H2O <=> (2S,4S)-4-Hydroxy-2,3,4,5-tetrahydrodipicolinate + NADH + H+ (R04198, EC 1.17.1.8). Catalysed by 4-hydroxy-tetrahydrodipicolinate reductase: dapB (LC508_23225). Alternatively: 2,3,4,5-Tetrahydrodipicolinate + NADP+ + H2O <=> (2S,4S)-4-Hydroxy-2,3,4,5-tetrahydrodipicolinate + NADPH + H+ (R04199, EC 1.17.1.8). Catalysed by 4-hydroxy-tetrahydrodipicolinate reductase: dapB.
Step 5: 2,3,4,5-Tetrahydrodipicolinate => LL-2,6-Diaminoheptanedioate. LL-2,6-Diaminoheptanedioate + 2-Oxoglutarate <=> 2,3,4,5-Tetrahydrodipicolinate + L-Glutamate + H2O (R07613, EC 2.6.1.83). Catalysed by LL-diaminopimelate aminotransferase: LC508_20320.
Step 6: LL-2,6-Diaminoheptanedioate <=> meso-2,6-Diaminoheptanedioate (R02735, EC 5.1.1.7). Catalysed by diaminopimelate epimerase: dapF (LC508_24125), dapF (LC508_25755).
Step 7: meso-2,6-Diaminoheptanedioate => L-Lysine. meso-2,6-Diaminoheptanedioate <=> L-Lysine + CO2 (R00451, EC 4.1.1.20). Catalysed by diaminopimelate decarboxylase: LC508_10020, lysA (LC508_27670).

Histidine biosynthesis, PRPP => histidine (module M00026, complete in this genome)
Step 1: 5-Phospho-alpha-D-ribose 1-diphosphate => 1-(5-Phospho-D-ribosyl)-ATP. 1-(5-Phospho-D-ribosyl)-ATP + Diphosphate <=> ATP + 5-Phospho-alpha-D-ribose 1-diphosphate (R01071, EC 2.4.2.17). Catalysed by ATP phosphoribosyltransferase: hisG (LC508_21455); ATP phosphoribosyltransferase regulatory subunit: hisZ (LC508_21450).
Step 2: 1-(5-Phospho-D-ribosyl)-ATP => Phosphoribosyl-AMP. 1-(5-Phospho-D-ribosyl)-ATP + H2O <=> Phosphoribosyl-AMP + Diphosphate (R04035, EC 3.6.1.31). Catalysed by phosphoribosyl-ATP pyrophosphohydrolase: hisE (LC508_21490).
Step 3: Phosphoribosyl-AMP => 5-(5-Phospho-D-ribosylaminoformimino)-1-(5-phosphoribosyl)-imidazole-4-carboxamide. Phosphoribosyl-AMP + H2O <=> 5-(5-Phospho-D-ribosylaminoformimino)-1-(5-phosphoribosyl)-imidazole-4-carboxamide (R04037, EC 3.5.4.19). Catalysed by phosphoribosyl-AMP cyclohydrolase: hisI (LC508_21485).
Step 4: 5-(5-Phospho-D-ribosylaminoformimino)-1-(5-phosphoribosyl)-imidazole-4-carboxamide <=> N-(5'-Phospho-D-1'-ribulosylformimino)-5-amino-1-(5''-phospho-D-ribosyl)-4-imidazolecarboxamide (R04640, EC 5.3.1.16). Catalysed by phosphoribosylformimino-5-aminoimidazole carboxamide ribotide isomerase: hisA (LC508_21475).
Step 5: N-(5'-Phospho-D-1'-ribulosylformimino)-5-amino-1-(5''-phospho-D-ribosyl)-4-imidazolecarboxamide => D-erythro-1-(Imidazol-4-yl)glycerol 3-phosphate. N-(5'-Phospho-D-1'-ribulosylformimino)-5-amino-1-(5''-phospho-D-ribosyl)-4-imidazolecarboxamide + L-Glutamine <=> D-erythro-1-(Imidazol-4-yl)glycerol 3-phosphate + 1-(5'-Phosphoribosyl)-5-amino-4-imidazolecarboxamide + L-Glutamate (R04558, EC 4.3.2.10). Catalysed by imidazole glycerol-phosphate synthase subunit HisF: hisF (LC508_21480); imidazole glycerol-phosphate synthase subunit HisH: hisH (LC508_21470).
Step 6: D-erythro-1-(Imidazol-4-yl)glycerol 3-phosphate => 3-(Imidazol-4-yl)-2-oxopropyl phosphate. D-erythro-1-(Imidazol-4-yl)glycerol 3-phosphate <=> 3-(Imidazol-4-yl)-2-oxopropyl phosphate + H2O (R03457, EC 4.2.1.19). Catalysed by imidazoleglycerol-phosphate dehydratase: hisB (LC508_21465).
Step 7: 3-(Imidazol-4-yl)-2-oxopropyl phosphate => L-Histidinol phosphate. L-Histidinol phosphate + 2-Oxoglutarate <=> 3-(Imidazol-4-yl)-2-oxopropyl phosphate + L-Glutamate (R03243, EC 2.6.1.9). Catalysed by histidinol-phosphate aminotransferase: hisC (LC508_21460).
Step 8: L-Histidinol phosphate => L-Histidinol. L-Histidinol phosphate + H2O <=> L-Histidinol + Orthophosphate (R03013, EC 3.1.3.15). Catalysed by histidinol-phosphatase (PHP family): LC508_00995.
Step 9: L-Histidinol => L-Histidinal. L-Histidinol + NAD+ <=> L-Histidinal + NADH + H+ (R03012, EC 1.1.1.23). Catalysed by histidinol dehydrogenase: hisD (LC508_21365).
Step 10: L-Histidinal => L-Histidine. L-Histidinal + H2O + NAD+ <=> L-Histidine + NADH + H+ (R01163, EC 1.1.1.23). Catalysed by histidinol dehydrogenase: hisD.

Tryptophan biosynthesis, chorismate => tryptophan (module M00023, complete in this genome)
Step 1: Chorismate => Anthranilate. Chorismate + Ammonia <=> Anthranilate + Pyruvate + H2O (R00985, EC 4.1.3.27). Catalysed by anthranilate synthase component I: trpE (LC508_03375); anthranilate synthase/phosphoribosyltransferase: LC508_03380. Alternatively: Chorismate + L-Glutamine <=> Anthranilate + Pyruvate + L-Glutamate (R00986, EC 4.1.3.27). Catalysed by anthranilate synthase component I: trpE; anthranilate synthase/phosphoribosyltransferase: LC508_03380.
Step 2: Anthranilate => N-(5-Phospho-D-ribosyl)anthranilate. N-(5-Phospho-D-ribosyl)anthranilate + Diphosphate <=> Anthranilate + 5-Phospho-alpha-D-ribose 1-diphosphate (R01073, EC 2.4.2.18). Catalysed by anthranilate synthase/phosphoribosyltransferase: LC508_03380.
Step 3: N-(5-Phospho-D-ribosyl)anthranilate <=> 1-(2-Carboxyphenylamino)-1-deoxy-D-ribulose 5-phosphate (R03509, EC 5.3.1.24). Catalysed by phosphoribosylanthranilate isomerase: LC508_03390.
Step 4: 1-(2-Carboxyphenylamino)-1-deoxy-D-ribulose 5-phosphate => Indoleglycerol phosphate. 1-(2-Carboxyphenylamino)-1-deoxy-D-ribulose 5-phosphate <=> Indoleglycerol phosphate + CO2 + H2O (R03508, EC 4.1.1.48). Catalysed by indole-3-glycerol phosphate synthase: trpC (LC508_03385).
Step 5: Indoleglycerol phosphate => L-Tryptophan. L-Serine + Indoleglycerol phosphate <=> L-Tryptophan + D-Glyceraldehyde 3-phosphate + H2O (R02722, EC 4.2.1.20). Catalysed by tryptophan synthase alpha chain: trpA (LC508_03400); tryptophan synthase beta chain: trpB (LC508_01420), trpB (LC508_03395); tryptophan synthase beta chain: LC508_07610.

Glycolysis, core module involving three-carbon compounds (module M00002, complete in this genome)
Step 1: Glycerone phosphate <=> D-Glyceraldehyde 3-phosphate. D-Glyceraldehyde 3-phosphate <=> Glycerone phosphate (R01015, EC 5.3.1.1). Catalysed by triosephosphate isomerase (TIM): tpiA (LC508_01010), LC508_21030.
Step 2: D-Glyceraldehyde 3-phosphate <=> 3-Phospho-D-glyceroyl phosphate. D-Glyceraldehyde 3-phosphate + Orthophosphate + NAD+ <=> 3-Phospho-D-glyceroyl phosphate + NADH + H+ (R01061, EC 1.2.1.12). Catalysed by glyceraldehyde 3-phosphate dehydrogenase (phosphorylating): gap (LC508_01000).
Step 3: 3-Phospho-D-glyceroyl phosphate <=> 3-Phospho-D-glycerate. ATP + 3-Phospho-D-glycerate <=> ADP + 3-Phospho-D-glyceroyl phosphate (R01512, EC 2.7.2.3). Catalysed by phosphoglycerate kinase: LC508_01005.
Step 4: 3-Phospho-D-glycerate <=> 2-Phospho-D-glycerate. 2-Phospho-D-glycerate <=> 3-Phospho-D-glycerate (R01518, EC 5.4.2.12). Catalysed by 2,3-bisphosphoglycerate-independent phosphoglycerate mutase: gpmI (LC508_01040); 2,3-bisphosphoglycerate-independent phosphoglycerate mutase: LC508_23280.
Step 5: 2-Phospho-D-glycerate <=> Phosphoenolpyruvate. 2-Phospho-D-glycerate <=> Phosphoenolpyruvate + H2O (R00658, EC 4.2.1.11). Catalysed by enolase 1/2/3: eno (LC508_01090).
Step 6: Phosphoenolpyruvate => Pyruvate. ATP + Pyruvate <=> ADP + Phosphoenolpyruvate (R00200, EC 2.7.1.40). Catalysed by pyruvate kinase: pyk (LC508_10030).

Ornithine biosynthesis, glutamate => ornithine (module M00028, complete in this genome)
Step 1: L-Glutamate => N-Acetyl-L-glutamate. Acetyl-CoA + L-Glutamate <=> CoA + N-Acetyl-L-glutamate (R00259, EC 2.3.1.1). Catalysed by glutamate N-acetyltransferase / amino-acid N-acetyltransferase: argJ (LC508_11305).
Step 2: N-Acetyl-L-glutamate => N-Acetyl-L-glutamate 5-phosphate. ATP + N-Acetyl-L-glutamate <=> ADP + N-Acetyl-L-glutamate 5-phosphate (R02649, EC 2.7.2.8). Catalysed by acetylglutamate kinase: argB (LC508_11300).
Step 3: N-Acetyl-L-glutamate 5-phosphate => N-Acetyl-L-glutamate 5-semialdehyde. N-Acetyl-L-glutamate 5-semialdehyde + Orthophosphate + NADP+ <=> N-Acetyl-L-glutamate 5-phosphate + NADPH + H+ (R03443, EC 1.2.1.38). Catalysed by N-acetyl-gamma-glutamyl-phosphate reductase: argC (LC508_11310).
Step 4: N-Acetyl-L-glutamate 5-semialdehyde => N-Acetylornithine. N-Acetylornithine + 2-Oxoglutarate <=> N-Acetyl-L-glutamate 5-semialdehyde + L-Glutamate (R02283, EC 2.6.1.11). Catalysed by acetylornithine/N-succinyldiaminopimelate aminotransferase: LC508_11295.
Step 5: N-Acetylornithine => L-Ornithine. N-Acetylornithine + L-Glutamate <=> L-Ornithine + N-Acetyl-L-glutamate (R02282, EC 2.3.1.35). Catalysed by glutamate N-acetyltransferase / amino-acid N-acetyltransferase: argJ.

Pentose phosphate pathway, non-oxidative phase, fructose-6P => ribose-5P (module M00007, complete in this genome)
Step 1: D-Fructose 6-phosphate + D-Glyceraldehyde 3-phosphate <=> D-Erythrose 4-phosphate + D-Xylulose 5-phosphate (R01067, EC 2.2.1.1). Catalysed by transketolase: LC508_10210, LC508_10215, LC508_15435, LC508_15440, LC508_16375, LC508_16380, LC508_21005, LC508_21010, LC508_25865, LC508_25870.
Step 2: D-Erythrose 4-phosphate + D-Fructose 6-phosphate <=> Sedoheptulose 7-phosphate + D-Glyceraldehyde 3-phosphate. Sedoheptulose 7-phosphate + D-Glyceraldehyde 3-phosphate <=> D-Erythrose 4-phosphate + D-Fructose 6-phosphate (R08575, EC 2.2.1.2). Catalysed by transaldolase: fsa (LC508_15445).
Step 3: Sedoheptulose 7-phosphate + D-Glyceraldehyde 3-phosphate <=> D-Ribose 5-phosphate + D-Xylulose 5-phosphate (R01641, EC 2.2.1.1). Catalysed by transketolase: LC508_10210, LC508_10215, LC508_15435, LC508_15440, LC508_16375, LC508_16380, LC508_21005, LC508_21010, LC508_25865, LC508_25870.
Step 4: D-Xylulose 5-phosphate <=> D-Ribulose 5-phosphate. D-Ribulose 5-phosphate <=> D-Xylulose 5-phosphate (R01529, EC 5.1.3.1). Catalysed by ribulose-phosphate 3-epimerase: LC508_21020, rpe (LC508_27010).
Step 5: D-Ribulose 5-phosphate <=> D-Ribose 5-phosphate. D-Ribose 5-phosphate <=> D-Ribulose 5-phosphate (R01056, EC 5.3.1.6). Catalysed by ribose 5-phosphate isomerase A: rpiA (LC508_24230); ribose 5-phosphate isomerase B: rpiB (LC508_11185), rpiB (LC508_16360).

Proline biosynthesis, glutamate => proline (module M00015, complete in this genome)
Step 1: L-Glutamate => L-Glutamyl 5-phosphate. ATP + L-Glutamate <=> ADP + L-Glutamyl 5-phosphate (R00239, EC 2.7.2.11). Catalysed by glutamate 5-kinase: proB (LC508_05065).
Step 2: L-Glutamyl 5-phosphate => L-Glutamate 5-semialdehyde. L-Glutamate 5-semialdehyde + Orthophosphate + NADP+ <=> L-Glutamyl 5-phosphate + NADPH + H+ (R03313, EC 1.2.1.41). Catalysed by glutamate-5-semialdehyde dehydrogenase: LC508_24780.
Step 3: L-Glutamate 5-semialdehyde => (S)-1-Pyrroline-5-carboxylate. L-Glutamate 5-semialdehyde <=> (S)-1-Pyrroline-5-carboxylate + H2O (R03314). Non-enzymatic.
Step 4: (S)-1-Pyrroline-5-carboxylate => L-Proline. L-Proline + NADP+ <=> (S)-1-Pyrroline-5-carboxylate + NADPH + H+ (R01251, EC 1.5.1.2). Catalysed by pyrroline-5-carboxylate reductase: proC (LC508_08790).

Arginine biosynthesis, ornithine => arginine (module M00844, complete in this genome)
Step 1: Carbamoyl phosphate + L-Ornithine => L-Citrulline. Carbamoyl phosphate + L-Ornithine <=> Orthophosphate + L-Citrulline (R01398, EC 2.1.3.3). Catalysed by ornithine carbamoyltransferase: argF (LC508_18955).
Step 2: L-Citrulline + L-Aspartate => N-(L-Arginino)succinate. ATP + L-Citrulline + L-Aspartate <=> AMP + Diphosphate + N-(L-Arginino)succinate (R01954, EC 6.3.4.5). Catalysed by argininosuccinate synthase: LC508_11315.
Step 3: N-(L-Arginino)succinate => L-Arginine + Fumarate. N-(L-Arginino)succinate <=> Fumarate + L-Arginine (R01086, EC 4.3.2.1). Catalysed by argininosuccinate lyase: argH (LC508_01475), argH (LC508_10665).

Cysteine biosynthesis, serine => cysteine (module M00021, complete in this genome)
Step 1: L-Serine => O-Acetyl-L-serine. L-Serine + Acetyl-CoA <=> O-Acetyl-L-serine + CoA (R00586, EC 2.3.1.30). Catalysed by serine O-acetyltransferase: cysE (LC508_10340).
Step 2: O-Acetyl-L-serine + Hydrogen sulfide => L-Cysteine. O-Acetyl-L-serine + Hydrogen sulfide <=> L-Cysteine + Acetate (R00897, EC 2.5.1.47). Catalysed by cysteine synthase: cysK (LC508_09095), cysK (LC508_21860).

Lysine biosynthesis, succinyl-DAP pathway, aspartate => lysine (module M00016, partly present)
Step 1: L-Aspartate => 4-Phospho-L-aspartate. Reaction R00480 (LC508_02165, LC508_09745), as in step 1 of module M00527.
Step 2: 4-Phospho-L-aspartate => L-Aspartate 4-semialdehyde. Reaction R02291 (asd), as in step 2 of module M00527.
Step 3: L-Aspartate 4-semialdehyde => (2S,4S)-4-Hydroxy-2,3,4,5-tetrahydrodipicolinate. Reaction R10147 (dapA), as in step 3 of module M00527.
Step 4: (2S,4S)-4-Hydroxy-2,3,4,5-tetrahydrodipicolinate => 2,3,4,5-Tetrahydrodipicolinate. Reaction R04198 (dapB), as in step 4 of module M00527. Alternatively: Reaction R04199 (dapB), as in step 4 of module M00527.
Step 5: 2,3,4,5-Tetrahydrodipicolinate => N-Succinyl-2-L-amino-6-oxoheptanedioate. Reaction R04365. No gene is listed for this step.
Step 6: N-Succinyl-2-L-amino-6-oxoheptanedioate => N-Succinyl-LL-2,6-diaminoheptanedioate. N-Succinyl-LL-2,6-diaminoheptanedioate + 2-Oxoglutarate <=> N-Succinyl-2-L-amino-6-oxoheptanedioate + L-Glutamate (R04475, EC 2.6.1.17). Catalysed by acetylornithine/N-succinyldiaminopimelate aminotransferase: LC508_11295.
Step 7: N-Succinyl-LL-2,6-diaminoheptanedioate => LL-2,6-Diaminoheptanedioate. N-Succinyl-LL-2,6-diaminoheptanedioate + H2O <=> Succinate + LL-2,6-Diaminoheptanedioate (R02734, EC 3.5.1.18). Catalysed by succinyl-diaminopimelate desuccinylase: LC508_17110, LC508_27820.
Step 8: LL-2,6-Diaminoheptanedioate => meso-2,6-Diaminoheptanedioate. Reaction R02735 (dapF), as in step 6 of module M00527.
Step 9: meso-2,6-Diaminoheptanedioate => L-Lysine. Reaction R00451 (LC508_10020, lysA), as in step 7 of module M00527.

Methionine biosynthesis, aspartate => homoserine => methionine (module M00017, partly present)
Step 1: L-Aspartate => 4-Phospho-L-aspartate. Reaction R00480 (LC508_02165, LC508_09745), as in step 1 of module M00527.
Step 2: 4-Phospho-L-aspartate => L-Aspartate 4-semialdehyde. Reaction R02291 (asd), as in step 2 of module M00527.
Step 3: L-Aspartate 4-semialdehyde => L-Homoserine. L-Homoserine + NAD+ <=> L-Aspartate 4-semialdehyde + NADH + H+ (R01773, EC 1.1.1.3). Catalysed by homoserine dehydrogenase: LC508_07855, LC508_23275. Alternatively: L-Homoserine + NADP+ <=> L-Aspartate 4-semialdehyde + NADPH + H+ (R01775, EC 1.1.1.3). Catalysed by homoserine dehydrogenase: LC508_07855, LC508_23275.
Step 4: L-Homoserine => O-Succinyl-L-homoserine. Succinyl-CoA + L-Homoserine <=> CoA + O-Succinyl-L-homoserine (R01777, EC 2.3.1.46). Catalysed by homoserine O-succinyltransferase/O-acetyltransferase: metA (LC508_27390).
Step 5: O-Succinyl-L-homoserine => L-Cystathionine. Reaction R03260. No gene is listed for this step.
Step 6: From the product of step 3: L-Homoserine => O-Phospho-L-homoserine. Reaction R01771. No gene is listed for this step.
Step 7: O-Phospho-L-homoserine => L-Cystathionine. Reaction R13363. No gene is listed for this step.
Step 8: L-Cystathionine => L-Homocysteine. L-Cystathionine + H2O <=> L-Homocysteine + Ammonia + Pyruvate (R01286, EC 4.4.1.13). Catalysed by cysteine-S-conjugate beta-lyase: LC508_19135.
Step 9: L-Homocysteine => L-Methionine. 5-Methyltetrahydrofolate + L-Homocysteine <=> Tetrahydrofolate + L-Methionine (R00946, EC 2.1.1.13). Catalysed by 5-methyltetrahydrofolate--homocysteine methyltransferase: LC508_27405.

Shikimate pathway, phosphoenolpyruvate + erythrose-4P => chorismate (module M00022, partly present)
Step 1: Phosphoenolpyruvate + D-Erythrose 4-phosphate => 2-Dehydro-3-deoxy-D-arabino-heptonate 7-phosphate. Phosphoenolpyruvate + D-Erythrose 4-phosphate + H2O <=> 2-Dehydro-3-deoxy-D-arabino-heptonate 7-phosphate + Orthophosphate (R01826, EC 2.5.1.54). Catalysed by 3-deoxy-7-phosphoheptulonate synthase: LC508_00960; 3-deoxy-7-phosphoheptulonate synthase: aroF (LC508_27310).
Step 2: 2-Dehydro-3-deoxy-D-arabino-heptonate 7-phosphate => 3-Dehydroquinate. 2-Dehydro-3-deoxy-D-arabino-heptonate 7-phosphate <=> 3-Dehydroquinate + Orthophosphate (R03083, EC 4.2.3.4). Catalysed by 3-dehydroquinate synthase: aroB (LC508_04940).
Step 3: 3-Dehydroquinate => 3-Dehydroshikimate. 3-Dehydroquinate <=> 3-Dehydroshikimate + H2O (R03084, EC 4.2.1.10). Catalysed by 3-dehydroquinate dehydratase I: aroD (LC508_27115).
Step 4: 3-Dehydroshikimate => Shikimate. Reaction R02413. No gene is listed for this step.
Step 5: Shikimate => Shikimate 3-phosphate. ATP + Shikimate <=> ADP + Shikimate 3-phosphate (R02412, EC 2.7.1.71). Catalysed by shikimate kinase: LC508_20595.
Step 6: Shikimate 3-phosphate => 5-O-(1-Carboxyvinyl)-3-phosphoshikimate. Phosphoenolpyruvate + Shikimate 3-phosphate <=> Orthophosphate + 5-O-(1-Carboxyvinyl)-3-phosphoshikimate (R03460, EC 2.5.1.19). Catalysed by 3-phosphoshikimate 1-carboxyvinyltransferase: aroA (LC508_05710).
Step 7: 5-O-(1-Carboxyvinyl)-3-phosphoshikimate => Chorismate. 5-O-(1-Carboxyvinyl)-3-phosphoshikimate <=> Chorismate + Orthophosphate (R01714, EC 4.2.3.5). Catalysed by chorismate synthase: aroC (LC508_16085).

Phenylalanine biosynthesis, chorismate => phenylpyruvate => phenylalanine (module M00024, partly present)
Step 1: Chorismate <=> Prephenate (R01715, EC 5.4.99.5). Catalysed by chorismate mutase: LC508_23270; chorismate mutase / prephenate dehydratase: pheA (LC508_02060).
Step 2: Prephenate => Phenylpyruvate. Prephenate <=> Phenylpyruvate + H2O + CO2 (R01373, EC 4.2.1.51). Catalysed by chorismate mutase / prephenate dehydratase: pheA.
Step 3: Phenylpyruvate => L-Phenylalanine. L-Phenylalanine + 2-Oxoglutarate <=> Phenylpyruvate + L-Glutamate (R00694, EC 2.6.1.1, 2.6.1.9). Catalysed by histidinol-phosphate aminotransferase: hisC; aspartate aminotransferase: LC508_23735.

Tyrosine biosynthesis, chorismate => HPP => tyrosine (module M00025, partly present)
Step 1: Chorismate => Prephenate. Reaction R01715 (LC508_23270, pheA), as in step 1 of module M00024.
Step 2: Prephenate => 3-(4-Hydroxyphenyl)pyruvate. Prephenate + NAD+ <=> 3-(4-Hydroxyphenyl)pyruvate + CO2 + NADH + H+ (R01728, EC 1.3.1.12). Catalysed by prephenate dehydrogenase: LC508_05705.
Step 3: 3-(4-Hydroxyphenyl)pyruvate => L-Tyrosine. L-Tyrosine + 2-Oxoglutarate <=> 3-(4-Hydroxyphenyl)pyruvate + L-Glutamate (R00734, EC 2.6.1.1, 2.6.1.9). Catalysed by histidinol-phosphate aminotransferase: hisC; aspartate aminotransferase: LC508_23735.

Isoleucine biosynthesis, pyruvate => 2-oxobutanoate (module M00535, partly present)
Step 1: Pyruvate => (R)-2-Methylmalate. Reaction R07399. No gene is listed for this step.
Step 2: (R)-2-Methylmalate => 2-Methylmaleate. (R)-2-Methylmalate <=> 2-Methylmaleate + H2O (R03896, EC 4.2.1.35). Catalysed by 3-isopropylmalate/(R)-2-methylmalate dehydratase large subunit: leuC (LC508_06040); 3-isopropylmalate/(R)-2-methylmalate dehydratase small subunit: leuD (LC508_06035).
Step 3: 2-Methylmaleate => D-erythro-3-Methylmalate. 2-Methylmaleate + H2O <=> D-erythro-3-Methylmalate (R03898, EC 4.2.1.35). Catalysed by 3-isopropylmalate/(R)-2-methylmalate dehydratase large subunit: leuC; 3-isopropylmalate/(R)-2-methylmalate dehydratase small subunit: leuD.
Step 4: D-erythro-3-Methylmalate => 2-Oxobutanoate. 2-Oxobutanoate + CO2 + NADH + H+ <=> D-erythro-3-Methylmalate + NAD+ (R00994, EC 1.1.1.85). Catalysed by 3-isopropylmalate dehydrogenase: leuB (LC508_01240).

Cysteine biosynthesis, methionine => cysteine (module M00609, partly present)
Step 1: L-Methionine => S-Adenosyl-L-methionine. Orthophosphate + Diphosphate + S-Adenosyl-L-methionine <=> ATP + L-Methionine + H2O (R00177, EC 2.5.1.6). Catalysed by S-adenosylmethionine synthetase: metK (LC508_20745).
Step 2: S-Adenosyl-L-methionine => S-Adenosyl-L-homocysteine. Reaction R10404. No gene is listed for this step.
Step 3: S-Adenosyl-L-homocysteine => S-Ribosyl-L-homocysteine. S-Adenosyl-L-homocysteine + H2O <=> S-Ribosyl-L-homocysteine + Adenine (R00194, EC 3.2.2.9). Catalysed by adenosylhomocysteine nucleosidase: LC508_22140.
Step 4: S-Ribosyl-L-homocysteine => L-Homocysteine. S-Ribosyl-L-homocysteine <=> (S)-4,5-Dihydroxypentane-2,3-dione + L-Homocysteine (R01291, EC 4.4.1.21). Catalysed by S-ribosylhomocysteine lyase: LC508_10130.
Step 5: L-Homocysteine => L-Cystathionine. Reaction R10305. No gene is listed for this step.
Step 6: L-Cystathionine => L-Cysteine. Reaction R01001. No gene is listed for this step.

Serine biosynthesis, glycerate-3P => serine (module M00020, partly present)
Step 1: 3-Phospho-D-glycerate <=> 3-Phosphonooxypyruvate. 3-Phospho-D-glycerate + NAD+ <=> 3-Phosphonooxypyruvate + NADH + H+ (R01513, EC 1.1.1.95). Catalysed by D-3-phosphoglycerate dehydrogenase / 2-oxoglutarate reductase: LC508_01260, LC508_06780, LC508_15055.
Step 2: 3-Phosphonooxypyruvate <=> O-Phospho-L-serine. O-Phospho-L-serine + 2-Oxoglutarate <=> 3-Phosphonooxypyruvate + L-Glutamate (R04173, EC 2.6.1.52). Catalysed by phosphoserine aminotransferase: serC (LC508_01255).
Step 3: O-Phospho-L-serine => L-Serine. Reaction R00582. No gene is listed for this step.

Formaldehyde assimilation, ribulose monophosphate pathway (module M00345, partly present)
Step 1: D-Ribulose 5-phosphate + Formaldehyde <=> D-arabino-Hex-3-ulose 6-phosphate. Reaction R05338. No gene is listed for this step.
Step 2: D-arabino-Hex-3-ulose 6-phosphate <=> D-Fructose 6-phosphate. Reaction R05339. No gene is listed for this step.
Step 3: D-Fructose 6-phosphate <=> D-Fructose 1,6-bisphosphate. ATP + D-Fructose 6-phosphate <=> ADP + D-Fructose 1,6-bisphosphate (R00756, EC 2.7.1.11). Catalysed by 6-phosphofructokinase 1: pfkA (LC508_19020); ATP-dependent phosphofructokinase / diphosphate-dependent phosphofructokinase: LC508_07735, LC508_15470, LC508_16355, LC508_27780.
Step 4: D-Fructose 1,6-bisphosphate <=> D-Glyceraldehyde 3-phosphate. D-Fructose 1,6-bisphosphate <=> Glycerone phosphate + D-Glyceraldehyde 3-phosphate (R01068, EC 4.1.2.13). Catalysed by fructose-bisphosphate aldolase, class I: LC508_06825; fructose-bisphosphate aldolase, class II: fba (LC508_07680), LC508_13150, fba (LC508_16350), LC508_24035.

Citrate cycle, first carbon oxidation, oxaloacetate => 2-oxoglutarate (module M00010, partly present)
Step 1: Oxaloacetate + Acetyl-CoA => Citrate. Citrate + CoA <=> Acetyl-CoA + H2O + Oxaloacetate (R00351, EC 2.3.3.3, 2.3.3.5). Catalysed by 2-methylcitrate synthase: LC508_27325; citrate (Re)-synthase: LC508_05540.
Step 2: Citrate => Isocitrate. Reaction R01325 then R01900 or R01324. No gene is listed for this step.
Step 3: Isocitrate => 2-Oxoglutarate. Isocitrate + NADP+ <=> Oxalosuccinate + NADPH + H+ (R01899, EC 1.1.1.42). Catalysed by isocitrate dehydrogenase: LC508_05530. Then: Oxalosuccinate <=> 2-Oxoglutarate + CO2 (R00268, EC 1.1.1.42). Catalysed by isocitrate dehydrogenase: LC508_05530. Alternatively: Isocitrate + NADP+ <=> 2-Oxoglutarate + CO2 + NADPH + H+ (R00267, EC 1.1.1.42). Catalysed by isocitrate dehydrogenase: LC508_05530.

Further reactions
- L-2-Amino-6-oxoheptanedioate => meso-2,6-Diaminoheptanedioate. meso-2,6-Diaminoheptanedioate + NADP+ + H2O <=> L-2-Amino-6-oxoheptanedioate + Ammonia + NADPH + H+ (R02755, EC 1.4.1.16). Catalysed by diaminopimelate dehydrogenase: LC508_10895.
- L-Threonine => 2-Oxobutanoate. L-Threonine <=> 2-Oxobutanoate + Ammonia (R00996, EC 4.3.1.19). Catalysed by threonine dehydratase: ilvA (LC508_02315).
- O-Phospho-L-homoserine => L-Threonine. O-Phospho-L-homoserine + H2O <=> L-Threonine + Orthophosphate (R01466, EC 4.2.3.1). Catalysed by threonine synthase: thrC (LC508_05920).
- L-Arogenate => L-Phenylalanine. L-Arogenate <=> L-Phenylalanine + H2O + CO2 (R00691, EC 4.2.1.51). Catalysed by chorismate mutase / prephenate dehydratase: pheA.
- D-Ribose 5-phosphate => 5-Phospho-alpha-D-ribose 1-diphosphate. ATP + D-Ribose 5-phosphate <=> AMP + 5-Phospho-alpha-D-ribose 1-diphosphate (R01049, EC 2.7.6.1). Catalysed by ribose-phosphate pyrophosphokinase: LC508_02680, LC508_15590.
- Pyruvate => Oxaloacetate. ATP + Pyruvate + HCO3- <=> ADP + Orthophosphate + Oxaloacetate (R00344, EC 6.4.1.1). Catalysed by pyruvate carboxylase: LC508_27625.
- 3-Methyl-2-oxobutanoic acid => alpha-Isopropylmalate. alpha-Isopropylmalate + CoA <=> Acetyl-CoA + 3-Methyl-2-oxobutanoic acid + H2O (R01213, EC 2.3.3.13). Catalysed by 2-isopropylmalate synthase: LC508_05940.
- alpha-Isopropylmalate => (2R,3S)-3-Isopropylmalate. (2R,3S)-3-Isopropylmalate <=> alpha-Isopropylmalate (R10170, EC 4.2.1.33). Catalysed by 3-isopropylmalate/(R)-2-methylmalate dehydratase large subunit: leuC; 3-isopropylmalate/(R)-2-methylmalate dehydratase small subunit: leuD.
- (2R,3S)-3-Isopropylmalate => 4-Methyl-2-oxopentanoate. (2R,3S)-3-Isopropylmalate + NAD+ <=> 4-Methyl-2-oxopentanoate + CO2 + NADH + H+ (R10052, EC 1.1.1.85). Catalysed by 3-isopropylmalate dehydrogenase: leuB.
- L-Aspartate <=> Oxaloacetate. L-Aspartate + 2-Oxoglutarate <=> Oxaloacetate + L-Glutamate (R00355, EC 2.6.1.1). Catalysed by aspartate aminotransferase: LC508_23735.
- L-Aspartate => L-Asparagine. ATP + L-Aspartate + Ammonia <=> AMP + Diphosphate + L-Asparagine (R00483, EC 6.3.1.1). Catalysed by aspartate--ammonia ligase: asnA (LC508_14950).
- L-Aspartate => L-Asparagine. ATP + L-Aspartate + L-Glutamine + H2O <=> AMP + Diphosphate + L-Asparagine + L-Glutamate (R00578, EC 6.3.5.4). Catalysed by asparagine synthase (glutamine-hydrolysing): LC508_13010, asnB (LC508_25735).
- L-Glutamate => L-Glutamine. ATP + L-Glutamate + Ammonia <=> ADP + Orthophosphate + L-Glutamine (R00253, EC 6.3.1.2). Catalysed by glutamine synthetase: LC508_14010, LC508_20210, glnA (LC508_20310), glnA (LC508_21975).
- L-Glutamine => L-Glutamate. 2 L-Glutamate + NADP+ <=> L-Glutamine + 2-Oxoglutarate + NADPH + H+ (R00114, EC 1.4.1.13). Catalysed by glutamate synthase (NADPH) small chain: gltA (LC508_05430), LC508_20235.
- L-Threonine <=> Glycine. L-Threonine <=> Glycine + Acetaldehyde (R00751, EC 4.1.2.48). Catalysed by threonine aldolase: LC508_21350.
- Glycine <=> L-Serine. 5,10-Methylenetetrahydrofolate + Glycine + H2O <=> Tetrahydrofolate + L-Serine (R00945, EC 2.1.2.1). Catalysed by glycine hydroxymethyltransferase: LC508_15010.
- L-Serine => Pyruvate. L-Serine <=> Pyruvate + Ammonia (R00220, EC 4.3.1.17, 4.3.1.19). Catalysed by L-serine dehydratase: sdaAB (LC508_01200), sdaAA (LC508_01205); threonine dehydratase: ilvA.
- 2-Oxoglutarate <=> L-Glutamate. L-Alanine + 2-Oxoglutarate <=> Pyruvate + L-Glutamate (R00258, EC 2.6.1.2). Catalysed by alanine-synthesizing transaminase: LC508_27280.
- (S)-1-Pyrroline-5-carboxylate => L-Proline. L-Proline + NAD+ <=> (S)-1-Pyrroline-5-carboxylate + NADH + H+ (R01248, EC 1.5.1.2). Catalysed by pyrroline-5-carboxylate reductase: proC.
- O-Phospho-L-serine => L-Cysteine. O-Phospho-L-serine + Hydrogen sulfide <=> L-Cysteine + Orthophosphate (R07274, EC 2.5.1.47). Catalysed by cysteine synthase: cysK.
- L-Histidinol => L-Histidine. L-Histidinol + 2 NAD+ + H2O <=> L-Histidine + 2 NADH + 2 H+ (R01158, EC 1.1.1.23). Catalysed by histidinol dehydrogenase: hisD.
- L-Leucine <=> 4-Methyl-2-oxopentanoate. L-Leucine + 2-Oxoglutarate <=> 4-Methyl-2-oxopentanoate + L-Glutamate (R01090, EC 2.6.1.42). Catalysed by branched-chain amino acid aminotransferase: LC508_13315.

Modules complete in this genome
- Lysine biosynthesis, DAP dehydrogenase pathway, aspartate => lysine (M00526)
- Lysine biosynthesis, DAP aminotransferase pathway, aspartate => lysine (M00527)
- Valine/isoleucine biosynthesis, pyruvate => valine / 2-oxobutanoate => isoleucine (M00019)
- Cysteine biosynthesis, serine => cysteine (M00021)
- Tryptophan biosynthesis, chorismate => tryptophan (M00023)
- Histidine biosynthesis, PRPP => histidine (M00026)
- Ornithine biosynthesis, glutamate => ornithine (M00028)
- Glycolysis, core module involving three-carbon compounds (M00002)
- PRPP biosynthesis, ribose-5P => PRPP (M00005)
- Pentose phosphate pathway, non-oxidative phase, fructose-6P => ribose-5P (M00007)
- Proline biosynthesis, glutamate => proline (M00015)
- Isoleucine biosynthesis, threonine => 2-oxobutanoate => isoleucine (M00570)
- Leucine biosynthesis, 2-oxoisovalerate => 2-oxoisocaproate (M00432)
- Arginine biosynthesis, ornithine => arginine (M00844)
